TCA cycle in an organism or community that the file does not name
Subsystem of SRR9221959.asm1 (Gibbons-Lab/2021_microbiome_course_data), a genome-scale metabolic model of an organism or community that the file does not name. It holds 3 reactions and 3 genes.
The model file names no subsystems; reactions are grouped by the subsystem or pathway that their identifiers have in BiGG, VMH, KEGG or MetaCyc, so a group may be only a fragment of its pathway.

- Fumarate + Menaquinol 6 -> Menaquinone 6 + Succinate in the cytosol. FRD5 (EC 1.3.99.1), no gene assigned. MetaNetX MNXR99640.
- ATP + Bicarbonate + Pyruvate -> ADP + H+ + Oxaloacetate + Phosphate in the cytosol. Pyruvate carboxylase (EC 6.4.1.1), encoded by k79_138_112 or k79_138_113. Rhea 20844, 20845; KEGG R00344; MetaNetX MNXR102391.
- Dihydrolipoamide + NAD+ -> H+ + Lipoamide + NADH in the cytosol. Pyruvate dehydrogenase (dihydrolipoamide dehydrogenase) reversible (EC 1.8.1.4), encoded by k79_20_40. Rhea 33059, 33060; KEGG R01698; MetaNetX MNXR100066.

Genes: k79_138_112, k79_138_113, k79_20_40